Pathway: Quorum sensing - Pseudomonas monteilii SB3101
KEGG pathway pmot02024
Organism: Pseudomonas monteilii SB3101 (Prokaryotes > Bacteria > other Gammaproteobacteria > Pseudomonas)
Derived from the reference map by orthology, which does not show that the pathway is active here.
Class: Cellular Processes > Cellular community - prokaryotes

Quorum sensing (QS) is a regulatory system that allows bacteria to share information about cell density and adjust gene expression accordingly. All QS bacteria produce and release chemical signal molecules called autoinducers (AIs) that increase in concentration as a function of cell density. The most commonly studied AIs belong to one of the following three categories: acylated homoserine lactones, also referred to as AI-1, used by Gram-negative bacteria; peptide signals, used by Gram-positive bacteria; and AI-2, used by both Gram-negative and Gram-positive bacteria. QS can be divided into at least 4 steps: production of AIs by the bacterial cell; release of AIs, either actively or passively, into the surrounding environment; recognition of AIs by specific receptors; and leading to changes in gene regulation once they exceed a threshold concentration. The processes controlled by QS include virulence, competence, conjugation, antibiotic production, motility, sporulation, and biofilm formation.

Interactions and regulation (reference wiring, genes placed by orthology):
- X970_08600 [qseC]/X970_16960 [qseC] activates X970_08595 [qseB]/X970_16965 [qseB] and X970_16660 [kdpE] by phosphorylation.
- X970_00485 [crp] induces expression of X970_26260 [zur].

Genes:
- X970_23030: RNA chaperone Hfq [K03666]
- X970_00450: anthranilate synthase subunit I [K01657; EC 4.1.3.27]
- X970_00465: anthranilate synthase subunit II [K01658; EC 4.1.3.27]
- X970_05445: phospho-2-dehydro-3-deoxyheptonate aldolase [K01626; EC 2.5.1.54]
- X970_07465: phospho-2-dehydro-3-deoxyheptonate aldolase [K01626; EC 2.5.1.54]
- X970_12145: phospho-2-dehydro-3-deoxyheptonate aldolase [K01626; EC 2.5.1.54]
- X970_08600: sensor histidine kinase [K07645; EC 2.7.13.3]
- X970_16960: sensor histidine kinase [K07645; EC 2.7.13.3]
- X970_08595: transcriptional regulator [K07666]
- X970_16965: transcriptional regulator [K07666]
- X970_16660: Fis family transcriptional regulator [K07667]
- X970_22085: antibiotic biosynthesis monooxygenase [K11530; EC 5.3.1.32]
- X970_18180: conjugal transfer protein TrbB [K20527; EC 7.4.2.8]
- X970_18175: conjugal transfer protein TrbC [K20528]
- X970_18170: conjugal transfer protein TrbD [K20529]
- X970_18165: conjugal transfer protein TrbE [K20530; EC 7.4.2.8]
- X970_18160: conjugal transfer protein TrbJ [K20266]
- X970_18150: conjugal transfer protein TrbL [K07344]
- X970_18145: conjugal transfer protein TrbF [K20531]
- X970_18140: conjugative transfer protein TrbG [K20532]
- X970_18135: conjugative transfer protein TrbI [K20533]
- X970_00425: spermidine/putrescine ABC transporter substrate-binding protein [K02055]
- X970_03825: spermidine/putrescine ABC transporter substrate-binding protein [K02055]
- X970_04740: ABC transporter substrate-binding protein [K02055]
- X970_08750: spermidine/putrescine ABC transporter substrate-binding protein [K02055]
- X970_11405: spermidine/putrescine ABC transporter substrate-binding protein [K02055]
- X970_15425: ABC transporter substrate-binding protein [K02055]
- X970_00435: polyamine ABC transporter permease [K02053]
- X970_03810: spermidine/putrescine ABC transporter permease [K02053]
- X970_04725: ABC transporter permease [K02053]
- X970_08770: ABC transporter permease [K02053]
- X970_15435: polyamine ABC transporter permease [K02053]
- X970_00430: polyamine ABC transporter substrate-binding protein [K02054]
- X970_03815: spermidine/putrescine ABC transporter permease [K02054]
- X970_04730: ABC transporter permease [K02054]
- X970_08775: ABC transporter permease [K02054]
- X970_15430: ABC transporter permease [K02054]
- X970_00420: spermidine/putrescine ABC transporter ATP-binding protein [K02052]
- X970_03820: polyamine ABC transporter ATP-binding protein [K02052]
- X970_04720: spermidine/putrescine ABC transporter ATP-binding protein [K02052]
- X970_08780: spermidine/putrescine ABC transporter ATPase [K02052]
- X970_15440: ABC transporter [K02052]
- X970_19870: amino acid ABC transporter substrate-binding protein [K01999]
- X970_22880: ABC transporter [K01999]
- X970_19875: branched-chain amino acid transporter permease subunit LivH [K01997]
- X970_22875: branched-chain amino acid transporter permease subunit LivH [K01997]
- livM (X970_19880): leucine/isoleucine/valine transporter permease subunit [K01998]
- X970_22870: branched-chain amino acid ABC transporter permease [K01998]
- livG (X970_19885): amino acid ABC transporter ATP-binding protein [K01995]
- livG (X970_22865): amino acid ABC transporter ATP-binding protein [K01995]
- X970_19890: amino acid ABC transporter ATPase [K01996]
- X970_22860: amino acid ABC transporter ATPase [K01996]
- X970_18640: long-chain fatty acid--CoA ligase [K01897; EC 6.2.1.3]
- X970_18645: long-chain fatty acid--CoA ligase [K01897; EC 6.2.1.3]
- X970_00485: transcriptional regulator [K10914]
- X970_26260: Fur family transcriptional regulator [K09823]
- X970_01030: GTP cyclohydrolase [K01497; EC 3.5.4.25]
- ribD (X970_00990): diaminohydroxyphosphoribosylaminopyrimidine deaminase [K11752; EC 3.5.4.26, 1.1.1.193]
- X970_14555: membrane protein [K09936]
- X970_10645: multidrug transporter [K18139]
- X970_14430: RND transporter [K18139]
- X970_16925: RND transporter [K18139]
- X970_18225: multidrug transporter [K18139]
- X970_20650: multidrug transporter [K18139]
- X970_21435: RND transporter [K18139]
- X970_25645: insertase [K03217]
- X970_09865: thermitase [K14645; EC 3.4.21.-]
- X970_00610: preprotein translocase subunit SecE [K03073]
- X970_22140: preprotein translocase subunit SecG [K03075]
- secY (X970_00775): preprotein translocase subunit SecY [K03076]
- X970_02720: preprotein translocase subunit YajC [K03210]
- secA (X970_21040): preprotein translocase subunit SecA [K03070; EC 7.4.2.8]
- X970_24105: cell division protein FtsY [K03110]
- X970_23815: preprotein translocase subunit SecB [K03071]
- X970_03695: signal recognition particle protein Srp54 [K03106; EC 3.6.5.4]
